One subsystem of AGORA2 Streptococcus agalactiae CCUG 44074, a genome-scale metabolic model of Streptococcus agalactiae CCUG 44074, version 2.01: 27 reactions and 22 genes.

- Aldophosphamide + H+ + NADH <-> Alcophosphamide + NAD+ in the cytosol. alcophosphamide:NAD+ oxidoreductase, encoded by SAG0069_RS120365 or QOR44_RS07990 or SAG0069_RS120360.
- H2O + NAD+ + o-Formylbenzoic acid <-> 2 H+ + NADH + Phthalate in the cytosol. 2-carboxybenzaldehyde dehydrogenase, encoded by SAG0069_RS117615 or WP_000542452.1.
- Cyanohydrin <-> hydrogen cyanide + Ketone in the cytosol. Cyanohydrin benzaldehyde-lyase, encoded by WP_000934330.1.
- cis-3-Chloro-2-propene-1-ol + NAD+ <-> cis-3-Chloroallyl aldehyde + H+ + NADH in the cytosol. cis-3-Chloro-2-propene-1-ol:NAD+ oxidoreductase, encoded by SAG0069_RS120360 or QOR44_RS07990 or SAG0069_RS120365.
- Cyclopropylmelamine + H2O + H+ <-> N-Cyclopropylammeline + Ammonium in the cytosol. Cyromazine hydrolase, encoded by SAG0069_RS118265.
- N-Cyclopropylammeline + H2O + H+ <-> N-Cyclopropylammelide + Ammonium in the cytosol. N-Cyclopropylammeline Hydrolase, encoded by SAG0069_RS118265.
- N-Cyclopropylammelide + H2O + H+ <-> Cyanuric acid + Cyclopropylamine in the cytosol. N-Cyclopropylammelide Hydrolase, encoded by SAG0069_RS118265.
- Dichloromethane + H2O <-> 2 Hydrochloric Acid + formaldehyde in the cytosol. Dichloromethane chloride-lyase (chloride-hydrolysing), encoded by SAG0069_RS117820 or WP_000149079.1.
- formaldehyde + Mycothiol + NAD+ <-> H+ + NADH + S-Formylmycothiol in the cytosol. formaldehyde:NAD+ oxidoreductase (mycothiol-formylating), encoded by SAG0069_RS117615 or WP_000542452.1.
- 5-Deoxy-5-fluorocytidine + H2O + H+ <-> 5-Deoxy-5-fluorouridine + Ammonium in the cytosol. 5-deoxy-5-fluorocytidine aminohydrolase, encoded by SAG0069_RS115265.
- N-Formimino-L-aspartate <-> H2O + Imidazolone acetate in the cytosol. N-Formimino-L-aspartate hydroxylase, encoded by SAG0069_RS114290.
- 5-Fluorouracil + H+ + 5-Phospho-alpha-D-ribose 1-diphosphate <-> 5-Fluorouridine monophosphate + Diphosphate in the cytosol. 5-fluorouridine monophosphate:diphosphate phospho-alpha-D-ribosyl-transferase, encoded by WP_000220683.1 or SAG0069_RS120220.
- epsilon-Caprolactam + H2O <-> 6-Aminohexanoate in the cytosol. 2-Hydroxy-cyclohexan-1-one amidohydrolase, encoded by SAG0069_RS114290.
- Chloral Hydrate + H+ + NADH -> Trichloroethanol + H2O + NAD+ in the cytosol. Trichloroethanol:NAD+ Oxidoreductase (EC 1.1.1.1), encoded by SAG0069_RS120360 or QOR44_RS07990 or SAG0069_RS120365.
- 2-Hydroxy-4-hydroxymethyl-benzaldehyde + H2O + NAD+ <-> 4-Hydroxymethylsalicylate + 2 H+ + NADH in the cytosol. 4-Hydroxymethylsalicylaldehyde: NAD+ Oxidoreductase, encoded by SAG0069_RS117615 or WP_000542452.1.
- 1-Hydroxy-2-naphthaldehyde + H2O + NAD+ <-> 1-Hydroxy-2-naphthoate + 2 H+ + NADH in the cytosol. 1-Hydroxy-2-naphthaldehyde: NAD+ Oxidoreductase, encoded by WP_000542452.1 or SAG0069_RS117615.
- 4-Hydroxy-5-phenyltetrahydro-1,3-oxazin-2-one + NAD+ <-> 5-Phenyl-1,3-oxazinane-2,4-dione + H+ + NADH in the cytosol. 4-hydroxy-5-phenyltetrahydro-1,3-oxazin-2-one:NAD+ oxidoreductase, encoded by SAG0069_RS120365 or SAG0069_RS120360 or QOR44_RS07990.
- ATP + Deoxy-5-methylcytidylate <-> 5-Methyldeoxycytidine diphosphate + ADP in the cytosol. ATP:5-methyldeoxycytidine-5-phosphate phosphotransferase, encoded by pyrH.
- H2O + 2-Hydroxy-3-methylbenzaldehyde + NAD+ <-> 3-Methylsalicylate + 2 H+ + NADH in the cytosol. 3-Methylsalicylaldehyde: NAD+ Oxidoreductase, encoded by SAG0069_RS117615 or WP_000542452.1.
- 1-Naphthaldehyde + H2O + NAD+ <-> alpha-Naphthoic acid + 2 H+ + NADH in the cytosol. 1-Naphthaldehyde: NAD+ Oxidoreductase, encoded by WP_000542452.1 or SAG0069_RS117615.
- 2-Naphthaldehyde + H2O + NAD+ <-> beta-Naphthoic acid + 2 H+ + NADH in the cytosol. 2-Naphthaldehyde: NAD+ Oxidoreductase, encoded by WP_000542452.1 or SAG0069_RS117615.
- 2-Phenyl-1,3-propanediol monocarbamate + NAD+ <-> 3-Carbamoyl-2-phenylpropionaldehyde + H+ + NADH in the cytosol. 2-phenyl-1,3-propanediol monocarbamate:NAD+ oxidoreductase, encoded by SAG0069_RS120360 or QOR44_RS07990 or SAG0069_RS120365.
- ATP + Streptomycin <-> ADP + Streptomycin 6-phosphate in the cytosol. ATP:streptomycin 6-phosphotransferase, encoded by SAG0069_RS111640 or WP_000909526.1.
- H2O + Triacetate lactone <-> Triacetate in the cytosol. Triacetolactone lactonohydrolase, encoded by SAG0069_RS120295.
- NAD+ + trans-3-Chloro-2-propene-1-ol <-> H+ + NADH + trans-3-Chloroallyl aldehyde in the cytosol. trans-3-Chloro-2-propene-1-ol:NAD+ oxidoreductase, encoded by SAG0069_RS120365 or SAG0069_RS120360 or QOR44_RS07990.
- 6-Thioinosine 5-monophosphate + H2O + NAD+ <-> 6-Thioxanthine 5-monophosphate + H+ + NADH in the cytosol. 6-thioinosine 5-monophosphate:NAD+ oxidoreductase, encoded by guaB.
- ATP + Viomycin <-> ADP + H+ + O-Phosphoviomycin in the cytosol. ATP:viomycin O-phosphotransferase, encoded by WP_000177410.1 or WP_000744288.1 or WP_000833762.1 or SAG0069_RS113810.

Genes: SAG0069_RS120365, QOR44_RS07990, SAG0069_RS120360, SAG0069_RS117615, WP_000542452.1, WP_000934330.1, SAG0069_RS118265, SAG0069_RS117820, WP_000149079.1, SAG0069_RS115265, SAG0069_RS114290, WP_000220683.1, SAG0069_RS120220, pyrH, SAG0069_RS111640, WP_000909526.1, SAG0069_RS120295, guaB, WP_000177410.1, WP_000744288.1, WP_000833762.1, SAG0069_RS113810

Subsystem: Xenobiotics metabolism